Porphyrin metabolism - Escherichia coli O111:H- 11128 (EHEC)
KEGG pathway eoi00860
Organism: Escherichia coli O111:H- 11128 (EHEC) (Prokaryotes > Bacteria > Enterobacteria > Escherichia)
Genes are placed on KEGG's reference pathway by orthology. The organism may not use every step.
Class: Metabolism > Metabolism of cofactors and vitamins

[Heme biosynthesis, plants and bacteria, glutamate => heme (module M00121, complete in this genome)]
Step 1: L-Glutamate => L-Glutamyl-tRNA(Glu). tRNA(Glu) + L-Glutamate + ATP <=> L-Glutamyl-tRNA(Glu) + Diphosphate + AMP (R05578, EC 6.1.1.17). Catalysed by glutamyl-tRNA synthetase: gltX (ECO111_3133).
Step 2: L-Glutamyl-tRNA(Glu) => (S)-4-Amino-5-oxopentanoate. L-Glutamyl-tRNA(Glu) + NADPH + H+ <=> (S)-4-Amino-5-oxopentanoate + tRNA(Glu) + NADP+ (R04109, EC 1.2.1.70). Catalysed by glutamyl-tRNA reductase: hemA (ECO111_1539).
Step 3: (S)-4-Amino-5-oxopentanoate => 5-Aminolevulinate. 5-Aminolevulinate <=> (S)-4-Amino-5-oxopentanoate (R02272, EC 5.4.3.8). Catalysed by glutamate-1-semialdehyde 2,1-aminomutase: hemL (ECO111_0156).
Step 4: 5-Aminolevulinate => Porphobilinogen. 2 5-Aminolevulinate <=> Porphobilinogen + 2 H2O (R00036, EC 4.2.1.24). Catalysed by porphobilinogen synthase: hemB (ECO111_0402).
Step 5: Porphobilinogen => Hydroxymethylbilane. 4 Porphobilinogen + H2O <=> Hydroxymethylbilane + 4 Ammonia (R00084, EC 2.5.1.61). Catalysed by hydroxymethylbilane synthase: hemC (ECO111_4628).
Step 6: Hydroxymethylbilane => Uroporphyrinogen III. Hydroxymethylbilane <=> Uroporphyrinogen III + H2O (R03165, EC 4.2.1.75). Catalysed by uroporphyrinogen-III synthase: hemD (ECO111_4627).
Step 7: Uroporphyrinogen III => Coproporphyrinogen III. Uroporphyrinogen III <=> Coproporphyrinogen III + 4 CO2 (R03197, EC 4.1.1.37). Catalysed by uroporphyrinogen decarboxylase: hemE (ECO111_4814).
Step 8: Coproporphyrinogen III => Protoporphyrinogen IX. Coproporphyrinogen III + Oxygen <=> Protoporphyrinogen IX + 2 CO2 + 2 H2O (R03220, EC 1.3.3.3). Catalysed by coproporphyrinogen III oxidase: hemF (ECO111_3165). Alternatively: Coproporphyrinogen III + 2 S-Adenosyl-L-methionine <=> Protoporphyrinogen IX + 2 CO2 + 2 L-Methionine + 2 5'-Deoxyadenosine (R06895, EC 1.3.98.3). Catalysed by oxygen-independent coproporphyrinogen III oxidase: hemN (ECO111_4687).
Step 9: Protoporphyrinogen IX => Protoporphyrin. Protoporphyrinogen IX + 3 Quinone <=> Protoporphyrin + 3 Hydroquinone (R09489, EC 1.3.5.3). Catalysed by menaquinone-dependent protoporphyrinogen oxidase: hemG (ECO111_4676).
Step 10: Protoporphyrin => Heme. Protoporphyrin + Fe2+ <=> Heme + 2 H+ (R00310, EC 4.98.1.1). Catalysed by protoporphyrin/coproporphyrin ferrochelatase: hemH (ECO111_0510).

[Siroheme biosynthesis, glutamyl-tRNA => siroheme (module M00846, complete in this genome)]
Step 1: L-Glutamyl-tRNA(Glu) => (S)-4-Amino-5-oxopentanoate. Reaction R04109 (hemA), as in step 2 of module M00121.
Step 2: (S)-4-Amino-5-oxopentanoate => 5-Aminolevulinate. Reaction R02272 (hemL), as in step 3 of module M00121.
Step 3: 5-Aminolevulinate => Porphobilinogen. Reaction R00036 (hemB), as in step 4 of module M00121.
Step 4: Porphobilinogen => Hydroxymethylbilane. Reaction R00084 (hemC), as in step 5 of module M00121.
Step 5: Hydroxymethylbilane => Uroporphyrinogen III. Reaction R03165 (hemD), as in step 6 of module M00121.
Step 6: Uroporphyrinogen III => Precorrin 2. 2 S-Adenosyl-L-methionine + Uroporphyrinogen III <=> 2 S-Adenosyl-L-homocysteine + Precorrin 2 (R03194, EC 2.1.1.107). Catalysed by uroporphyrin-III C-methyltransferase / precorrin-2 dehydrogenase / sirohydrochlorin ferrochelatase: cysG (ECO111_4178); uroporphyrin-III C-methyltransferase: hemX (ECO111_4626).
Step 7: Precorrin 2 => Sirohydrochlorin. Precorrin 2 + NAD+ <=> Sirohydrochlorin + NADH + H+ (R03947, EC 1.3.1.76). Catalysed by uroporphyrin-III C-methyltransferase / precorrin-2 dehydrogenase / sirohydrochlorin ferrochelatase: cysG.
Step 8: Sirohydrochlorin => Siroheme. Siroheme + 2 H+ <=> Fe2+ + Sirohydrochlorin (R02864, EC 4.99.1.4). Catalysed by uroporphyrin-III C-methyltransferase / precorrin-2 dehydrogenase / sirohydrochlorin ferrochelatase: cysG.

[Cobalamin biosynthesis, cobyrinate a,c-diamide => cobalamin (module M00122, partly present)]
Step 1: Cob(II)yrinate a,c diamide => Adenosyl cobyrinate a,c diamide. 2 ATP + 2 Cob(II)yrinate a,c diamide + [Reduced NADPH---hemoprotein reductase] <=> 2 Triphosphate + 2 Adenosyl cobyrinate a,c diamide + [Oxidized NADPH---hemoprotein reductase] (R12184, EC 2.5.1.17). Catalysed by cob(I)alamin adenosyltransferase: btuR (ECO111_1649).
Step 2: Adenosyl cobyrinate a,c diamide => Adenosyl cobyrinate hexaamide. Reaction R05225. No gene is listed for this step.
Step 3: Adenosyl cobyrinate hexaamide => Adenosyl cobinamide. Reaction R07302. No gene is listed for this step.
Step 4: Adenosyl cobinamide => Adenosyl cobinamide phosphate. Adenosyl cobinamide + ATP <=> Adenosyl cobinamide phosphate + ADP (R05221, EC 2.7.1.156). Catalysed by adenosylcobinamide kinase / adenosylcobinamide-phosphate guanylyltransferase: cobU (ECO111_2639). Alternatively: Adenosyl cobinamide + GTP <=> Adenosyl cobinamide phosphate + GDP (R06558, EC 2.7.1.156). Catalysed by adenosylcobinamide kinase / adenosylcobinamide-phosphate guanylyltransferase: cobU.
Step 5: Adenosyl cobinamide phosphate => Adenosine-GDP-cobinamide. Adenosyl cobinamide phosphate + GTP <=> Adenosine-GDP-cobinamide + Diphosphate (R05222, EC 2.7.7.62). Catalysed by adenosylcobinamide kinase / adenosylcobinamide-phosphate guanylyltransferase: cobU.
Step 6: New starting compound: Dimethylbenzimidazole => N1-(5-Phospho-alpha-D-ribosyl)-5,6-dimethylbenzimidazole. Nicotinate D-ribonucleotide + Dimethylbenzimidazole <=> Nicotinate + N1-(5-Phospho-alpha-D-ribosyl)-5,6-dimethylbenzimidazole + H+ (R04148, EC 2.4.2.21). Catalysed by nicotinate-nucleotide--dimethylbenzimidazole phosphoribosyltransferase: cobT (ECO111_2637).
Step 7: N1-(5-Phospho-alpha-D-ribosyl)-5,6-dimethylbenzimidazole => alpha-Ribazole. N1-(5-Phospho-alpha-D-ribosyl)-5,6-dimethylbenzimidazole + H2O <=> alpha-Ribazole + Orthophosphate (R04594, EC 3.1.3.73). Catalysed by alpha-ribazole phosphatase: cobC (ECO111_0668).
Step 8: Adenosine-GDP-cobinamide + alpha-Ribazole => Cobamide coenzyme. Cobamide coenzyme + GMP <=> Adenosine-GDP-cobinamide + alpha-Ribazole (R05223, EC 2.7.8.26). Catalysed by adenosylcobinamide-GDP ribazoletransferase: cobS (ECO111_2638).

[Further reactions]
  Hydrogenobyrinate a,c diamide => Cob(II)yrinate a,c diamide. Hydrogenobyrinate a,c diamide + Cobalt ion + ATP + H2O <=> Cob(II)yrinate a,c diamide + Orthophosphate + ADP + H+ (R05227, EC 6.6.1.2). Catalysed by cobaltochelatase CobS: ECO111_p1-046.
  Coproporphyrin III => Fe-coproporphyrin III. Fe-coproporphyrin III + 2 H+ <=> Coproporphyrin III + Fe2+ (R11329, EC 4.99.1.9). Catalysed by protoporphyrin/coproporphyrin ferrochelatase: hemH.
  Cob(I)yrinate a,c diamide => Adenosyl cobyrinate a,c diamide. Cob(I)yrinate a,c diamide + ATP <=> Adenosyl cobyrinate a,c diamide + Triphosphate (R05220, EC 2.5.1.17). Catalysed by cob(I)alamin adenosyltransferase: btuR.
  Uroporphyrinogen I => Coproporphyrinogen I. Uroporphyrinogen I <=> Coproporphyrinogen I + 4 CO2 (R04972, EC 4.1.1.37). Catalysed by uroporphyrinogen decarboxylase: hemE.
  Fe2+ => Fe3+. Oxygen + 4 Fe2+ + 4 H+ <=> 4 Fe3+ + 2 H2O (R00078, EC 1.16.3.1). Catalysed by bacterioferritin: bfr (ECO111_4144).
  Bilirubin beta-diglucuronide => D-Urobilinogen. Bilirubin beta-diglucuronide + 2 H2O + 3 Reduced acceptor <=> D-Urobilinogen + 2 D-Glucuronate + 3 Acceptor (R04979, EC 3.2.1.31). Catalysed by beta-glucuronidase: gusA (ECO111_2086).
  Heme => Heme O. Heme + H2O + trans,trans-Farnesyl diphosphate <=> Heme O + Diphosphate (R07411, EC 2.5.1.141). Catalysed by heme o synthase: cyoE (ECO111_0461).
  Cob(I)alamin => Cobamide coenzyme. ATP + Cob(I)alamin <=> Triphosphate + Cobamide coenzyme (R01492, EC 2.5.1.154, 2.5.1.17). Catalysed by ethanolamine utilization cobalamin adenosyltransferase: eutT (ECO111_3179); cob(I)alamin adenosyltransferase: btuR.
  Cobinamide => Adenosyl cobinamide. ATP + Cobinamide <=> Triphosphate + Adenosyl cobinamide (R07268, EC 2.5.1.17). Catalysed by cob(I)alamin adenosyltransferase: btuR.

[Modules complete in this genome]
  Heme biosynthesis, plants and bacteria, glutamate => heme (M00121)
  Siroheme biosynthesis, glutamyl-tRNA => siroheme (M00846)
